One subsystem of Path2Models BMID000000140326, a genome-scale metabolic model of Kosmotoga olearia (strain TBF 19.5.1): 2 reactions and 3 genes.
The model assigns no subsystems; reactions are grouped by the KEGG pathway of their KEGG reaction, so a group may be only a fragment of its pathway. Arrows are two-way because the pipeline did not curate directions.

1. L-Phenylalanine:2-oxoglutarate aminotransferase, EC 2.6.1.1, 2.6.1.24, 2.6.1.42, 2.6.1.5, 2.6.1.57, 2.6.1.58, 2.6.1.60, 2.6.1.7, 2.6.1.9
   2-oxoglutarate + L-phenylalanine <=> keto-phenylpyruvate + L-glutamate  (intracellular)
   Genes: Kole_1492 or Kole_1927 or MetaCyc_GHRV_1528_MONOMER
   KEGG R00694

2. L-phenylalanine:pyruvate aminotransferase, EC 2.6.1.58
   pyruvate + L-phenylalanine <=> keto-phenylpyruvate + L-alanine zwitterion  (intracellular)
   Genes: Kole_1492 or Kole_1927
   KEGG R00692

Genes: Kole_1492, Kole_1927, MetaCyc_GHRV_1528_MONOMER

Subsystem: Tropane, piperidine and pyridine alkaloid biosynthesis